NT5020 (franciscozorrilla/melanie_screen_GEMs): Folate Metabolism
Organism: an organism or community that the file does not name
15 reactions and 14 genes.
The model file names no subsystems; reactions are grouped by the subsystem or pathway that their identifiers have in BiGG, VMH, KEGG or MetaCyc, so a group may be only a fragment of its pathway.

1. Formimidoyltransferase cyclodeaminase reversible, EC 4.3.1.4
   2 H+ + 5forthf c → 5,10-Methenyltetrahydrofolate + Ammonium  (cytosol)

2. Methenyltetrahydrofolate cyclohydrolase, EC 3.5.4.9
   H2O + 5,10-Methenyltetrahydrofolate ⇌ 10-Formyltetrahydrofolate + H+  (cytosol)
   Genes: NC_014370_1_972 or NC_014371_1_355

3. Methylenetetrahydrofolate dehydrogenase (NADP), EC 1.5.1.5
   5,10-Methylenetetrahydrofolate + NADP+ ⇌ 5,10-Methenyltetrahydrofolate + NADPH  (cytosol)
   Genes: NC_014370_1_972

4. Tetrahydrofolate aminomethyltransferase, EC 2.1.2.10
   H2O + 5,10-Methenyltetrahydrofolate → 5-Formyltetrahydrofolate + H+  (cytosol)
   Genes: NC_014370_1_629

5. 5 formethyltetrahydrofolate cyclo ligase, EC 6.3.3.2
   5-Formyltetrahydrofolate + ATP → ADP + 5,10-Methenyltetrahydrofolate + Phosphate  (cytosol)
   Genes: NC_014370_1_653

6. 5-Formyltetrahydrofolate, EC 2.1.2.5
   5-Formyltetrahydrofolate + L-Glutamate + H+ → 5,6,7,8-Tetrahydrofolate + N-Formyl-L-glutamate  (cytosol)
   Genes: NC_014371_1_323

7. Formate-tetrahydrofolate ligase, EC 6.3.4.3
   ATP + Formate + 5,6,7,8-Tetrahydrofolate → 10-Formyltetrahydrofolate + ADP + Phosphate  (cytosol)
   Genes: NC_014370_1_972 or NC_014371_1_355

8. Formimidoyltransferase cyclodeaminase, EC 4.3.1.4
   L-Glutamate + 5forthf c ⇌ H+ + 5,6,7,8-Tetrahydrofolate + N-Formimidoyl-L-glutamate  (cytosol)
   Genes: NC_014371_1_323

9. Glycine Cleavage System, EC 2.1.2.10
   Glycine + NAD+ + 5,6,7,8-Tetrahydrofolate → CO2 + 5,10-Methylenetetrahydrofolate + NADH + Ammonium  (cytosol)
   Genes: NC_014371_1_308 or (NC_014371_1_308 and NC_014371_1_309 and NC_014371_1_310 and NC_014371_1_312) or (NC_014371_1_308 and NC_014371_1_309 and NC_014371_1_310 and NC_014371_1_311 and NC_014371_1_312)

10. 5 10 methylenetetrahydrofolatereductase  NADPH, EC 1.5.1.20
   2 H+ + 5,10-Methylenetetrahydrofolate + NADPH → 5-Methyltetrahydrofolate + NADP+  (cytosol)
   Genes: NC_014370_1_433

11. Glycolaldehyde dehydrogenase, EC 1.2.1.21
   Glycolaldehyde + H2O + NAD+ → Glycolate + 2 H+ + NADH  (cytosol)

12. 2-amino-4-hydroxy-6-hydroxymethyldihydropteridine diphosphokinase
   ATP + 2 Amino 4 hydroxy 6 hydroxymethyl 7 8 dihydropteridine → AMP + H+ + 2 Amino 4 hydroxy 6 hydroxymethyl 7 8 dihydropteridine diphosphate C7H8N5O8P2  (cytosol)
   Genes: NC_014370_1_494

13. Dihydropteroate synthase, EC 2.5.1.15
   4-Aminobenzoate + 2 Amino 4 hydroxy 6 hydroxymethyl 7 8 dihydropteridine diphosphate C7H8N5O8P2 → Dihydropteroate + Diphosphate  (cytosol)
   Genes: NC_014370_1_1223

14. Dihydrofolate reductase
   7,8-Dihydrofolate + NADP+ ⇌ NADPH + Folate  (cytosol)
   Genes: NC_014371_1_408

15. Folate reductase, EC 1.5.1.3
   NADPH + Folate → 7,8-Dihydrofolate + NADP+  (cytosol)